One subsystem of The Consensus Genome-Scale Metabolic Model of Yeast (hongzhonglu/digital_cell_course), a genome-scale metabolic model of Saccharomyces cerevisiae S288C: 154 reactions and 16 genes (part 1 of 2).

1. 4PP-IP5 depyrophosphorylation to IP6, EC 2.7.4.21, 2.7.4.24, 3.6.1.52, 3.6.1.60
   4-diphospho-1D-myo-inositol pentakisphosphate + H2O → H+ + myo-inositol hexakisphosphate + phosphate  (cytoplasm)
   Genes: VIP1 [YLR410W] or DDP1 [YOR163W]
   Evidence: PMID 17412958
   Note: model.S(601,56) curated (PR #222) | rxnDirection curated (PR #227)

2. 5-diphosphoinositol-1,2,3,4,6-pentakisphosphate diphosphohydrolase, EC 3.6.1.52, 3.6.1.60
   5-diphospho-1D-myo-inositol pentakisphosphate + H2O → H+ + myo-inositol hexakisphosphate + phosphate  (cytoplasm)
   Genes: DDP1 [YOR163W]
   Evidence: PMID 10419486
   Note: model.S(601,65) curated (PR #222)

3. 6PP-IP5 depyrophosphorylation to IP6, EC 2.7.4.21, 2.7.4.24, 3.6.1.52, 3.6.1.60
   6-diphospho-1D-myo-inositol pentakisphosphate + H2O → H+ + myo-inositol hexakisphosphate + phosphate  (cytoplasm)
   Genes: VIP1 [YLR410W] or DDP1 [YOR163W]
   Evidence: PMID 17412958
   Note: model.S(601,75) curated (PR #222) | rxnDirection curated (PR #227)

4. diphosphoinositol-1,3,4,6-tetrakisphosphate diphosphohydrolase, EC 3.6.1.52, 3.6.1.60
   5,6-bis(diphospho)-1D-myo-inositol tetrakisphosphate + 3 H2O → 3 H+ + myo-inositol 1,3,4,5,6-pentakisphosphate + 3 phosphate  (cytoplasm)
   Genes: DDP1 [YOR163W]
   Evidence: PMID 10419486
   Note: model.S(601,314) curated (PR #222)

5. inositol-1,4,5-triphosphate 6-kinase, nucleus, EC 2.7.1.151
   1D-myo-inositol 1,4,5-trisphosphate + ATP → 1D-myo-inositol 1,4,5,6-tetrakisphosphate + ADP + H+  (nucleus)
   Genes: ARG82 [YDR173C]
   Evidence: PMID 11956213
   Note: model.S(607,459) curated (PR #222)

6. inositol-1,4,5,6- tetrakisphosphate 3-kinase, nucleus, EC 2.7.1.151
   1D-myo-inositol 1,4,5,6-tetrakisphosphate + ATP → ADP + H+ + myo-inositol 1,3,4,5,6-pentakisphosphate  (nucleus)
   Genes: ARG82 [YDR173C]
   Evidence: PMID 11956213
   Note: model.S(607,458) curated (PR #222)

7. inositol-1,4,5-trisphosphate 3-kinase, nucleus, EC 2.7.1.151
   1D-myo-inositol 1,4,5-trisphosphate + ATP → 1D-myo-inositol 1,3,4,5-tetrakisphosphate + ADP + H+  (nucleus)
   Genes: ARG82 [YDR173C]
   Evidence: PMID 11956213
   Note: model.S(607,460) curated (PR #222)

8. inositol-1,3,4,5-triphosphate 6-kinase, nucleus, EC 2.7.1.151
   1D-myo-inositol 1,3,4,5-tetrakisphosphate + ATP → ADP + H+ + myo-inositol 1,3,4,5,6-pentakisphosphate  (nucleus)
   Genes: ARG82 [YDR173C]
   Evidence: PMID 11956213
   Note: model.S(607,457) curated (PR #222)

9. myo-inositol-1-phosphate synthase, EC 5.5.1.4
   D-glucose 6-phosphate → 1D-myo-inositol 1-phosphate  (cytoplasm)
   Genes: INO1 [YJL153C]

10. myo-inositol 1-phosphatase, EC 3.1.3.25
   1D-myo-inositol 1-phosphate + H2O → myo-inositol + phosphate  (cytoplasm)
   Genes: INM2 [YDR287W] or INM1 [YHR046C]
   Evidence: PMID 10844654

11. PI synthase (1-16:0, 2-16:1), ER membrane, EC 2.7.8.11
   CDP-diacylglycerol (1-16:0, 2-16:1) + myo-inositol → 2 H+ + CMP + 1-phosphatidyl-1D-myo-inositol (1-16:0, 2-16:1)  (endoplasmic reticulum membrane)
   Genes: PIS1 [YPR113W]
   Evidence: PMID 22345606
   Note: model.S(1281,1146) curated (PR #222)

12. PI synthase (1-16:1, 2-16:1), ER membrane, EC 2.7.8.11
   CDP-diacylglycerol (1-16:1, 2-16:1) + myo-inositol → 2 H+ + CMP + 1-phosphatidyl-1D-myo-inositol (1-16:1, 2-16:1)  (endoplasmic reticulum membrane)
   Genes: PIS1 [YPR113W]
   Evidence: PMID 22345606
   Note: model.S(1281,1147) curated (PR #222)

13. PI synthase (1-18:0, 2-16:1), ER membrane, EC 2.7.8.11
   CDP-diacylglycerol (1-18:0, 2-16:1) + myo-inositol → 2 H+ + CMP + 1-phosphatidyl-1D-myo-inositol (1-18:0, 2-16:1)  (endoplasmic reticulum membrane)
   Genes: PIS1 [YPR113W]
   Evidence: PMID 22345606
   Note: model.S(1281,1148) curated (PR #222)

14. PI synthase (1-18:1, 2-16:1), ER membrane, EC 2.7.8.11
   CDP-diacylglycerol (1-18:1, 2-16:1) + myo-inositol → 2 H+ + CMP + 1-phosphatidyl-1D-myo-inositol (1-18:1, 2-16:1)  (endoplasmic reticulum membrane)
   Genes: PIS1 [YPR113W]
   Evidence: PMID 22345606
   Note: model.S(1281,1149) curated (PR #222)

15. PI synthase (1-16:0, 2-18:1), ER membrane, EC 2.7.8.11
   CDP-diacylglycerol (1-16:0, 2-18:1) + myo-inositol → 2 H+ + CMP + 1-phosphatidyl-1D-myo-inositol (1-16:0, 2-18:1)  (endoplasmic reticulum membrane)
   Genes: PIS1 [YPR113W]
   Evidence: PMID 22345606
   Note: model.S(1281,1150) curated (PR #222)

16. PI synthase (1-16:1, 2-18:1), ER membrane, EC 2.7.8.11
   CDP-diacylglycerol (1-16:1, 2-18:1) + myo-inositol → 2 H+ + CMP + 1-phosphatidyl-1D-myo-inositol (1-16:1, 2-18:1)  (endoplasmic reticulum membrane)
   Genes: PIS1 [YPR113W]
   Evidence: PMID 22345606
   Note: model.S(1281,1151) curated (PR #222)

17. PI synthase (1-18:0, 2-18:1), ER membrane, EC 2.7.8.11
   CDP-diacylglycerol (1-18:0, 2-18:1) + myo-inositol → 2 H+ + CMP + 1-phosphatidyl-1D-myo-inositol (1-18:0, 2-18:1)  (endoplasmic reticulum membrane)
   Genes: PIS1 [YPR113W]
   Evidence: PMID 22345606
   Note: model.S(1281,1152) curated (PR #222)

18. PI synthase (1-18:1, 2-18:1), ER membrane, EC 2.7.8.11
   CDP-diacylglycerol (1-18:1, 2-18:1) + myo-inositol → 2 H+ + CMP + 1-phosphatidyl-1D-myo-inositol (1-18:1, 2-18:1)  (endoplasmic reticulum membrane)
   Genes: PIS1 [YPR113W]
   Evidence: PMID 22345606
   Note: model.S(1281,1153) curated (PR #222)

19. phosphatidylinositol 4-kinase (1-16:0, 2-16:1), vacuolar membrane, EC 2.7.1.67
   H+ + 1-phosphatidyl-1D-myo-inositol (1-16:0, 2-16:1) + ATP → ADP + 1-phosphatidyl-1D-myo-inositol 4-phosphate (1-16:0, 2-16:1)  (vacuolar membrane)
   Genes: LSB6 [YJL100W]
   Evidence: PMID 22345606
   Note: model.S(1658,1512) curated (PR #222)

20. phosphatidylinositol 4-kinase (1-16:1, 2-16:1), vacuolar membrane, EC 2.7.1.67
   H+ + ATP + 1-phosphatidyl-1D-myo-inositol (1-16:1, 2-16:1) → ADP + 1-phosphatidyl-1D-myo-inositol 4-phosphate (1-16:1, 2-16:1)  (vacuolar membrane)
   Genes: LSB6 [YJL100W]
   Evidence: PMID 22345606
   Note: model.S(1658,1513) curated (PR #222)

21. phosphatidylinositol 4-kinase (1-18:0, 2-16:1), vacuolar membrane, EC 2.7.1.67
   H+ + ATP + 1-phosphatidyl-1D-myo-inositol (1-18:0, 2-16:1) → ADP + 1-phosphatidyl-1D-myo-inositol 4-phosphate (1-18:0, 2-16:1)  (vacuolar membrane)
   Genes: LSB6 [YJL100W]
   Evidence: PMID 22345606
   Note: model.S(1658,1514) curated (PR #222)

22. phosphatidylinositol 4-kinase (1-18:1, 2-16:1), vacuolar membrane, EC 2.7.1.67
   H+ + ATP + 1-phosphatidyl-1D-myo-inositol (1-18:1, 2-16:1) → ADP + 1-phosphatidyl-1D-myo-inositol 4-phosphate (1-18:1, 2-16:1)  (vacuolar membrane)
   Genes: LSB6 [YJL100W]
   Evidence: PMID 22345606
   Note: model.S(1658,1515) curated (PR #222)

23. phosphatidylinositol 4-kinase (1-16:0, 2-18:1), vacuolar membrane, EC 2.7.1.67
   H+ + ATP + 1-phosphatidyl-1D-myo-inositol (1-16:0, 2-18:1) → ADP + 1-phosphatidyl-1D-myo-inositol 4-phosphate (1-16:0, 2-18:1)  (vacuolar membrane)
   Genes: LSB6 [YJL100W]
   Evidence: PMID 22345606
   Note: model.S(1658,1516) curated (PR #222)

24. phosphatidylinositol 4-kinase (1-16:1, 2-18:1), vacuolar membrane, EC 2.7.1.67
   H+ + ATP + 1-phosphatidyl-1D-myo-inositol (1-16:1, 2-18:1) → ADP + 1-phosphatidyl-1D-myo-inositol 4-phosphate (1-16:1, 2-18:1)  (vacuolar membrane)
   Genes: LSB6 [YJL100W]
   Evidence: PMID 22345606
   Note: model.S(1658,1517) curated (PR #222)

25. phosphatidylinositol 4-kinase (1-18:0, 2-18:1), vacuolar membrane, EC 2.7.1.67
   H+ + ATP + 1-phosphatidyl-1D-myo-inositol (1-18:0, 2-18:1) → ADP + 1-phosphatidyl-1D-myo-inositol 4-phosphate (1-18:0, 2-18:1)  (vacuolar membrane)
   Genes: LSB6 [YJL100W]
   Evidence: PMID 22345606
   Note: model.S(1658,1518) curated (PR #222)

26. phosphatidylinositol 4-kinase (1-18:1, 2-18:1), vacuolar membrane, EC 2.7.1.67
   H+ + ATP + 1-phosphatidyl-1D-myo-inositol (1-18:1, 2-18:1) → ADP + 1-phosphatidyl-1D-myo-inositol 4-phosphate (1-18:1, 2-18:1)  (vacuolar membrane)
   Genes: LSB6 [YJL100W]
   Evidence: PMID 22345606
   Note: model.S(1658,1519) curated (PR #222)

27. PI 4-P 5-kinase (1-16:0, 2-16:1), nucleus, EC 2.7.1.68
   ATP + H+ + 1-phosphatidyl-1D-myo-inositol 4-phosphate (1-16:0, 2-16:1) → ADP + 1-phosphatidyl-1D-myo-inositol 4,5-bisphosphate (1-16:0, 2-16:1)  (nucleus)
   Genes: MSS4 [YDR208W]
   Evidence: PMID 22345606
   Note: model.S(607,1544) curated (PR #222)

28. PI 4-P 5-kinase (1-16:1, 2-16:1), nucleus, EC 2.7.1.68
   ATP + H+ + 1-phosphatidyl-1D-myo-inositol 4-phosphate (1-16:1, 2-16:1) → ADP + 1-phosphatidyl-1D-myo-inositol 4,5-bisphosphate (1-16:1, 2-16:1)  (nucleus)
   Genes: MSS4 [YDR208W]
   Evidence: PMID 22345606
   Note: model.S(607,1545) curated (PR #222)

29. PI 4-P 5-kinase (1-18:0, 2-16:1), nucleus, EC 2.7.1.68
   ATP + H+ + 1-phosphatidyl-1D-myo-inositol 4-phosphate (1-18:0, 2-16:1) → ADP + 1-phosphatidyl-1D-myo-inositol 4,5-bisphosphate (1-18:0, 2-16:1)  (nucleus)
   Genes: MSS4 [YDR208W]
   Evidence: PMID 22345606
   Note: model.S(607,1546) curated (PR #222)

30. PI 4-P 5-kinase (1-18:1, 2-16:1), nucleus, EC 2.7.1.68
   ATP + H+ + 1-phosphatidyl-1D-myo-inositol 4-phosphate (1-18:1, 2-16:1) → ADP + 1-phosphatidyl-1D-myo-inositol 4,5-bisphosphate (1-18:1, 2-16:1)  (nucleus)
   Genes: MSS4 [YDR208W]
   Evidence: PMID 22345606
   Note: model.S(607,1547) curated (PR #222)

31. PI 4-P 5-kinase (1-16:0, 2-18:1), nucleus, EC 2.7.1.68
   ATP + H+ + 1-phosphatidyl-1D-myo-inositol 4-phosphate (1-16:0, 2-18:1) → ADP + 1-phosphatidyl-1D-myo-inositol 4,5-bisphosphate (1-16:0, 2-18:1)  (nucleus)
   Genes: MSS4 [YDR208W]
   Evidence: PMID 22345606
   Note: model.S(607,1548) curated (PR #222)

32. PI 4-P 5-kinase (1-16:1, 2-18:1), nucleus, EC 2.7.1.68
   ATP + H+ + 1-phosphatidyl-1D-myo-inositol 4-phosphate (1-16:1, 2-18:1) → ADP + 1-phosphatidyl-1D-myo-inositol 4,5-bisphosphate (1-16:1, 2-18:1)  (nucleus)
   Genes: MSS4 [YDR208W]
   Evidence: PMID 22345606
   Note: model.S(607,1549) curated (PR #222)

33. PI 4-P 5-kinase (1-18:0, 2-18:1), nucleus, EC 2.7.1.68
   ATP + H+ + 1-phosphatidyl-1D-myo-inositol 4-phosphate (1-18:0, 2-18:1) → ADP + 1-phosphatidyl-1D-myo-inositol 4,5-bisphosphate (1-18:0, 2-18:1)  (nucleus)
   Genes: MSS4 [YDR208W]
   Evidence: PMID 22345606
   Note: model.S(607,1550) curated (PR #222)

34. PI 4-P 5-kinase (1-18:1, 2-18:1), nucleus, EC 2.7.1.68
   ATP + H+ + 1-phosphatidyl-1D-myo-inositol 4-phosphate (1-18:1, 2-18:1) → ADP + 1-phosphatidyl-1D-myo-inositol 4,5-bisphosphate (1-18:1, 2-18:1)  (nucleus)
   Genes: MSS4 [YDR208W]
   Evidence: PMID 22345606
   Note: model.S(607,1551) curated (PR #222)

35. PI 3-P 5-kinase (1-16:0, 2-16:1), vacuolar membrane, EC 2.7.1.150
   H+ + ATP + 1-phosphatidyl-1D-myo-inositol 3-phosphate (1-16:0, 2-16:1) → ADP + 1-phosphatidyl-1D-myo-inositol 3,5-bisphosphate (1-16:0, 2-16:1)  (vacuolar membrane)
   Genes: FAB1 [YFR019W]
   Evidence: PMID 22345606
   Note: model.S(1658,1560) curated (PR #222)

36. PI 3-P 5-kinase (1-16:1, 2-16:1), vacuolar membrane, EC 2.7.1.150
   H+ + ATP + 1-phosphatidyl-1D-myo-inositol 3-phosphate (1-16:1, 2-16:1) → ADP + 1-phosphatidyl-1D-myo-inositol 3,5-bisphosphate (1-16:1, 2-16:1)  (vacuolar membrane)
   Genes: FAB1 [YFR019W]
   Evidence: PMID 22345606
   Note: model.S(1658,1561) curated (PR #222)

37. PI 3-P 5-kinase (1-18:0, 2-16:1), vacuolar membrane, EC 2.7.1.150
   H+ + ATP + 1-phosphatidyl-1D-myo-inositol 3-phosphate (1-18:0, 2-16:1) → ADP + 1-phosphatidyl-1D-myo-inositol 3,5-bisphosphate (1-18:0, 2-16:1)  (vacuolar membrane)
   Genes: FAB1 [YFR019W]
   Evidence: PMID 22345606
   Note: model.S(1658,1562) curated (PR #222)

38. PI 3-P 5-kinase (1-18:1, 2-16:1), vacuolar membrane, EC 2.7.1.150
   H+ + ATP + 1-phosphatidyl-1D-myo-inositol 3-phosphate (1-18:1, 2-16:1) → ADP + 1-phosphatidyl-1D-myo-inositol 3,5-bisphosphate (1-18:1, 2-16:1)  (vacuolar membrane)
   Genes: FAB1 [YFR019W]
   Evidence: PMID 22345606
   Note: model.S(1658,1563) curated (PR #222)

39. PI 3-P 5-kinase (1-16:0, 2-18:1), vacuolar membrane, EC 2.7.1.150
   H+ + ATP + 1-phosphatidyl-1D-myo-inositol 3-phosphate (1-16:0, 2-18:1) → ADP + 1-phosphatidyl-1D-myo-inositol 3,5-bisphosphate (1-16:0, 2-18:1)  (vacuolar membrane)
   Genes: FAB1 [YFR019W]
   Evidence: PMID 22345606
   Note: model.S(1658,1564) curated (PR #222)

40. PI 3-P 5-kinase (1-16:1, 2-18:1), vacuolar membrane, EC 2.7.1.150
   H+ + ATP + 1-phosphatidyl-1D-myo-inositol 3-phosphate (1-16:1, 2-18:1) → ADP + 1-phosphatidyl-1D-myo-inositol 3,5-bisphosphate (1-16:1, 2-18:1)  (vacuolar membrane)
   Genes: FAB1 [YFR019W]
   Evidence: PMID 22345606
   Note: model.S(1658,1565) curated (PR #222)

41. PI 3-P 5-kinase (1-18:0, 2-18:1), vacuolar membrane, EC 2.7.1.150
   H+ + ATP + 1-phosphatidyl-1D-myo-inositol 3-phosphate (1-18:0, 2-18:1) → ADP + 1-phosphatidyl-1D-myo-inositol 3,5-bisphosphate (1-18:0, 2-18:1)  (vacuolar membrane)
   Genes: FAB1 [YFR019W]
   Evidence: PMID 22345606
   Note: model.S(1658,1566) curated (PR #222)

42. PI 3-P 5-kinase (1-18:1, 2-18:1), vacuolar membrane, EC 2.7.1.150
   H+ + ATP + 1-phosphatidyl-1D-myo-inositol 3-phosphate (1-18:1, 2-18:1) → ADP + 1-phosphatidyl-1D-myo-inositol 3,5-bisphosphate (1-18:1, 2-18:1)  (vacuolar membrane)
   Genes: FAB1 [YFR019W]
   Evidence: PMID 22345606
   Note: model.S(1658,1567) curated (PR #222)

43. PI 3-P phosphatase (1-16:0, 2-16:1), ER membrane, EC 3.1.3.-
   H2O + 1-phosphatidyl-1D-myo-inositol 3-phosphate (1-16:0, 2-16:1) → 2 H+ + phosphate + 1-phosphatidyl-1D-myo-inositol (1-16:0, 2-16:1)  (endoplasmic reticulum membrane)
   Genes: SAC1 [YKL212W]
   Evidence: PMID 22345606
   Note: model.S(1281,1802) curated (PR #222)

44. PI 3-P phosphatase (1-16:1, 2-16:1), ER membrane, EC 3.1.3.-
   H2O + 1-phosphatidyl-1D-myo-inositol 3-phosphate (1-16:1, 2-16:1) → 2 H+ + phosphate + 1-phosphatidyl-1D-myo-inositol (1-16:1, 2-16:1)  (endoplasmic reticulum membrane)
   Genes: SAC1 [YKL212W]
   Evidence: PMID 22345606
   Note: model.S(1281,1803) curated (PR #222)

45. PI 3-P phosphatase (1-18:0, 2-16:1), ER membrane, EC 3.1.3.-
   H2O + 1-phosphatidyl-1D-myo-inositol 3-phosphate (1-18:0, 2-16:1) → 2 H+ + phosphate + 1-phosphatidyl-1D-myo-inositol (1-18:0, 2-16:1)  (endoplasmic reticulum membrane)
   Genes: SAC1 [YKL212W]
   Evidence: PMID 22345606
   Note: model.S(1281,1804) curated (PR #222)

46. PI 3-P phosphatase (1-18:1, 2-16:1), ER membrane, EC 3.1.3.-
   H2O + 1-phosphatidyl-1D-myo-inositol 3-phosphate (1-18:1, 2-16:1) → 2 H+ + phosphate + 1-phosphatidyl-1D-myo-inositol (1-18:1, 2-16:1)  (endoplasmic reticulum membrane)
   Genes: SAC1 [YKL212W]
   Evidence: PMID 22345606
   Note: model.S(1281,1805) curated (PR #222)

47. PI 3-P phosphatase (1-16:0, 2-18:1), ER membrane, EC 3.1.3.-
   H2O + 1-phosphatidyl-1D-myo-inositol 3-phosphate (1-16:0, 2-18:1) → 2 H+ + phosphate + 1-phosphatidyl-1D-myo-inositol (1-16:0, 2-18:1)  (endoplasmic reticulum membrane)
   Genes: SAC1 [YKL212W]
   Evidence: PMID 22345606
   Note: model.S(1281,1806) curated (PR #222)

48. PI 3-P phosphatase (1-16:1, 2-18:1), ER membrane, EC 3.1.3.-
   H2O + 1-phosphatidyl-1D-myo-inositol 3-phosphate (1-16:1, 2-18:1) → 2 H+ + phosphate + 1-phosphatidyl-1D-myo-inositol (1-16:1, 2-18:1)  (endoplasmic reticulum membrane)
   Genes: SAC1 [YKL212W]
   Evidence: PMID 22345606
   Note: model.S(1281,1807) curated (PR #222)

49. PI 3-P phosphatase (1-18:0, 2-18:1), ER membrane, EC 3.1.3.-
   H2O + 1-phosphatidyl-1D-myo-inositol 3-phosphate (1-18:0, 2-18:1) → 2 H+ + phosphate + 1-phosphatidyl-1D-myo-inositol (1-18:0, 2-18:1)  (endoplasmic reticulum membrane)
   Genes: SAC1 [YKL212W]
   Evidence: PMID 22345606
   Note: model.S(1281,1808) curated (PR #222)

50. PI 3-P phosphatase (1-18:1, 2-18:1), ER membrane, EC 3.1.3.-
   H2O + 1-phosphatidyl-1D-myo-inositol 3-phosphate (1-18:1, 2-18:1) → 2 H+ + phosphate + 1-phosphatidyl-1D-myo-inositol (1-18:1, 2-18:1)  (endoplasmic reticulum membrane)
   Genes: SAC1 [YKL212W]
   Evidence: PMID 22345606
   Note: model.S(1281,1809) curated (PR #222)

51. PI 3-P phosphatase (1-16:0, 2-16:1), Golgi membrane, EC 3.1.3.-
   H2O + 1-phosphatidyl-1D-myo-inositol 3-phosphate (1-16:0, 2-16:1) → phosphate + 2 H+ + 1-phosphatidyl-1D-myo-inositol (1-16:0, 2-16:1)  (Golgi membrane)
   Genes: SAC1 [YKL212W]
   Evidence: PMID 22345606
   Note: model.S(1640,1810) curated (PR #222)

52. PI 3-P phosphatase (1-16:1, 2-16:1), Golgi membrane, EC 3.1.3.-
   H2O + 1-phosphatidyl-1D-myo-inositol 3-phosphate (1-16:1, 2-16:1) → phosphate + 2 H+ + 1-phosphatidyl-1D-myo-inositol (1-16:1, 2-16:1)  (Golgi membrane)
   Genes: SAC1 [YKL212W]
   Evidence: PMID 22345606
   Note: model.S(1640,1811) curated (PR #222)

53. PI 3-P phosphatase (1-18:0, 2-16:1), Golgi membrane, EC 3.1.3.-
   H2O + 1-phosphatidyl-1D-myo-inositol 3-phosphate (1-18:0, 2-16:1) → phosphate + 2 H+ + 1-phosphatidyl-1D-myo-inositol (1-18:0, 2-16:1)  (Golgi membrane)
   Genes: SAC1 [YKL212W]
   Evidence: PMID 22345606
   Note: model.S(1640,1812) curated (PR #222)

54. PI 3-P phosphatase (1-18:1, 2-16:1), Golgi membrane, EC 3.1.3.-
   H2O + 1-phosphatidyl-1D-myo-inositol 3-phosphate (1-18:1, 2-16:1) → phosphate + 2 H+ + 1-phosphatidyl-1D-myo-inositol (1-18:1, 2-16:1)  (Golgi membrane)
   Genes: SAC1 [YKL212W]
   Evidence: PMID 22345606
   Note: model.S(1640,1813) curated (PR #222)

55. PI 3-P phosphatase (1-16:0, 2-18:1), Golgi membrane, EC 3.1.3.-
   H2O + 1-phosphatidyl-1D-myo-inositol 3-phosphate (1-16:0, 2-18:1) → phosphate + 2 H+ + 1-phosphatidyl-1D-myo-inositol (1-16:0, 2-18:1)  (Golgi membrane)
   Genes: SAC1 [YKL212W]
   Evidence: PMID 22345606
   Note: model.S(1640,1814) curated (PR #222)

56. PI 3-P phosphatase (1-16:1, 2-18:1), Golgi membrane, EC 3.1.3.-
   H2O + 1-phosphatidyl-1D-myo-inositol 3-phosphate (1-16:1, 2-18:1) → phosphate + 2 H+ + 1-phosphatidyl-1D-myo-inositol (1-16:1, 2-18:1)  (Golgi membrane)
   Genes: SAC1 [YKL212W]
   Evidence: PMID 22345606
   Note: model.S(1640,1815) curated (PR #222)

57. PI 3-P phosphatase (1-18:0, 2-18:1), Golgi membrane, EC 3.1.3.-
   H2O + 1-phosphatidyl-1D-myo-inositol 3-phosphate (1-18:0, 2-18:1) → phosphate + 2 H+ + 1-phosphatidyl-1D-myo-inositol (1-18:0, 2-18:1)  (Golgi membrane)
   Genes: SAC1 [YKL212W]
   Evidence: PMID 22345606
   Note: model.S(1640,1816) curated (PR #222)

58. PI 3-P phosphatase (1-18:1, 2-18:1), Golgi membrane, EC 3.1.3.-
   H2O + 1-phosphatidyl-1D-myo-inositol 3-phosphate (1-18:1, 2-18:1) → phosphate + 2 H+ + 1-phosphatidyl-1D-myo-inositol (1-18:1, 2-18:1)  (Golgi membrane)
   Genes: SAC1 [YKL212W]
   Evidence: PMID 22345606
   Note: model.S(1640,1817) curated (PR #222)

59. PI 4-P phosphatase (1-16:0, 2-16:1), ER membrane, EC 3.1.3.-
   H2O + 1-phosphatidyl-1D-myo-inositol 4-phosphate (1-16:0, 2-16:1) → 2 H+ + phosphate + 1-phosphatidyl-1D-myo-inositol (1-16:0, 2-16:1)  (endoplasmic reticulum membrane)
   Genes: SAC1 [YKL212W]
   Evidence: PMID 22345606
   Note: model.S(1281,1834) curated (PR #222)

60. PI 4-P phosphatase (1-16:1, 2-16:1), ER membrane, EC 3.1.3.-
   H2O + 1-phosphatidyl-1D-myo-inositol 4-phosphate (1-16:1, 2-16:1) → 2 H+ + phosphate + 1-phosphatidyl-1D-myo-inositol (1-16:1, 2-16:1)  (endoplasmic reticulum membrane)
   Genes: SAC1 [YKL212W]
   Evidence: PMID 22345606
   Note: model.S(1281,1835) curated (PR #222)

61. PI 4-P phosphatase (1-18:0, 2-16:1), ER membrane, EC 3.1.3.-
   H2O + 1-phosphatidyl-1D-myo-inositol 4-phosphate (1-18:0, 2-16:1) → 2 H+ + phosphate + 1-phosphatidyl-1D-myo-inositol (1-18:0, 2-16:1)  (endoplasmic reticulum membrane)
   Genes: SAC1 [YKL212W]
   Evidence: PMID 22345606
   Note: model.S(1281,1836) curated (PR #222)

62. PI 4-P phosphatase (1-18:1, 2-16:1), ER membrane, EC 3.1.3.-
   H2O + 1-phosphatidyl-1D-myo-inositol 4-phosphate (1-18:1, 2-16:1) → 2 H+ + phosphate + 1-phosphatidyl-1D-myo-inositol (1-18:1, 2-16:1)  (endoplasmic reticulum membrane)
   Genes: SAC1 [YKL212W]
   Evidence: PMID 22345606
   Note: model.S(1281,1837) curated (PR #222)

63. PI 4-P phosphatase (1-16:0, 2-18:1), ER membrane, EC 3.1.3.-
   H2O + 1-phosphatidyl-1D-myo-inositol 4-phosphate (1-16:0, 2-18:1) → 2 H+ + phosphate + 1-phosphatidyl-1D-myo-inositol (1-16:0, 2-18:1)  (endoplasmic reticulum membrane)
   Genes: SAC1 [YKL212W]
   Evidence: PMID 22345606
   Note: model.S(1281,1838) curated (PR #222)

64. PI 4-P phosphatase (1-16:1, 2-18:1), ER membrane, EC 3.1.3.-
   H2O + 1-phosphatidyl-1D-myo-inositol 4-phosphate (1-16:1, 2-18:1) → 2 H+ + phosphate + 1-phosphatidyl-1D-myo-inositol (1-16:1, 2-18:1)  (endoplasmic reticulum membrane)
   Genes: SAC1 [YKL212W]
   Evidence: PMID 22345606
   Note: model.S(1281,1839) curated (PR #222)

65. PI 4-P phosphatase (1-18:0, 2-18:1), ER membrane, EC 3.1.3.-
   H2O + 1-phosphatidyl-1D-myo-inositol 4-phosphate (1-18:0, 2-18:1) → 2 H+ + phosphate + 1-phosphatidyl-1D-myo-inositol (1-18:0, 2-18:1)  (endoplasmic reticulum membrane)
   Genes: SAC1 [YKL212W]
   Evidence: PMID 22345606
   Note: model.S(1281,1840) curated (PR #222)

66. PI 4-P phosphatase (1-18:1, 2-18:1), ER membrane, EC 3.1.3.-
   H2O + 1-phosphatidyl-1D-myo-inositol 4-phosphate (1-18:1, 2-18:1) → 2 H+ + phosphate + 1-phosphatidyl-1D-myo-inositol (1-18:1, 2-18:1)  (endoplasmic reticulum membrane)
   Genes: SAC1 [YKL212W]
   Evidence: PMID 22345606
   Note: model.S(1281,1841) curated (PR #222)

67. PI 4-P phosphatase (1-16:0, 2-16:1), Golgi membrane, EC 3.1.3.-
   H2O + 1-phosphatidyl-1D-myo-inositol 4-phosphate (1-16:0, 2-16:1) → phosphate + 2 H+ + 1-phosphatidyl-1D-myo-inositol (1-16:0, 2-16:1)  (Golgi membrane)
   Genes: SAC1 [YKL212W]
   Evidence: PMID 22345606
   Note: model.S(1640,1842) curated (PR #222)

68. PI 4-P phosphatase (1-16:1, 2-16:1), Golgi membrane, EC 3.1.3.-
   H2O + 1-phosphatidyl-1D-myo-inositol 4-phosphate (1-16:1, 2-16:1) → phosphate + 2 H+ + 1-phosphatidyl-1D-myo-inositol (1-16:1, 2-16:1)  (Golgi membrane)
   Genes: SAC1 [YKL212W]
   Evidence: PMID 22345606
   Note: model.S(1640,1843) curated (PR #222)

69. PI 4-P phosphatase (1-18:0, 2-16:1), Golgi membrane, EC 3.1.3.-
   H2O + 1-phosphatidyl-1D-myo-inositol 4-phosphate (1-18:0, 2-16:1) → phosphate + 2 H+ + 1-phosphatidyl-1D-myo-inositol (1-18:0, 2-16:1)  (Golgi membrane)
   Genes: SAC1 [YKL212W]
   Evidence: PMID 22345606
   Note: model.S(1640,1844) curated (PR #222)

70. PI 4-P phosphatase (1-18:1, 2-16:1), Golgi membrane, EC 3.1.3.-
   H2O + 1-phosphatidyl-1D-myo-inositol 4-phosphate (1-18:1, 2-16:1) → phosphate + 2 H+ + 1-phosphatidyl-1D-myo-inositol (1-18:1, 2-16:1)  (Golgi membrane)
   Genes: SAC1 [YKL212W]
   Evidence: PMID 22345606
   Note: model.S(1640,1845) curated (PR #222)

71. PI 4-P phosphatase (1-16:0, 2-18:1), Golgi membrane, EC 3.1.3.-
   H2O + 1-phosphatidyl-1D-myo-inositol 4-phosphate (1-16:0, 2-18:1) → phosphate + 2 H+ + 1-phosphatidyl-1D-myo-inositol (1-16:0, 2-18:1)  (Golgi membrane)
   Genes: SAC1 [YKL212W]
   Evidence: PMID 22345606
   Note: model.S(1640,1846) curated (PR #222)

72. PI 4-P phosphatase (1-16:1, 2-18:1), Golgi membrane, EC 3.1.3.-
   H2O + 1-phosphatidyl-1D-myo-inositol 4-phosphate (1-16:1, 2-18:1) → phosphate + 2 H+ + 1-phosphatidyl-1D-myo-inositol (1-16:1, 2-18:1)  (Golgi membrane)
   Genes: SAC1 [YKL212W]
   Evidence: PMID 22345606
   Note: model.S(1640,1847) curated (PR #222)

73. PI 4-P phosphatase (1-18:0, 2-18:1), Golgi membrane, EC 3.1.3.-
   H2O + 1-phosphatidyl-1D-myo-inositol 4-phosphate (1-18:0, 2-18:1) → phosphate + 2 H+ + 1-phosphatidyl-1D-myo-inositol (1-18:0, 2-18:1)  (Golgi membrane)
   Genes: SAC1 [YKL212W]
   Evidence: PMID 22345606
   Note: model.S(1640,1848) curated (PR #222)

74. PI 4-P phosphatase (1-18:1, 2-18:1), Golgi membrane, EC 3.1.3.-
   H2O + 1-phosphatidyl-1D-myo-inositol 4-phosphate (1-18:1, 2-18:1) → phosphate + 2 H+ + 1-phosphatidyl-1D-myo-inositol (1-18:1, 2-18:1)  (Golgi membrane)
   Genes: SAC1 [YKL212W]
   Evidence: PMID 22345606
   Note: model.S(1640,1849) curated (PR #222)

75. PI 3,5-P2 phosphatase (1-16:0, 2-16:1), cell envelope, EC 3.1.3.-, 3.1.3.36
   H2O + 1-phosphatidyl-1D-myo-inositol 3,5-bisphosphate (1-16:0, 2-16:1) → 2 H+ + 1-phosphatidyl-1D-myo-inositol 3-phosphate (1-16:0, 2-16:1) + phosphate  (cell envelope)
   Genes: INP52 [YNL106C] or INP53 [YOR109W]
   Evidence: PMID 22345606
   Note: model.S(600,1850) curated (PR #222)

76. PI 3-P phosphatase (1-16:0, 2-16:1), cell envelope, EC 3.1.3.-, 3.1.3.36
   H2O + 1-phosphatidyl-1D-myo-inositol 3-phosphate (1-16:0, 2-16:1) → 2 H+ + 1-phosphatidyl-1D-myo-inositol (1-16:0, 2-16:1) + phosphate  (cell envelope)
   Genes: INP52 [YNL106C] or INP53 [YOR109W]
   Evidence: PMID 22345606
   Note: model.S(600,1786) curated (PR #222)

77. phosphatidylinositol 4-kinase (1-16:0, 2-16:1), cell envelope, EC 2.7.1.67
   H+ + ATP + 1-phosphatidyl-1D-myo-inositol (1-16:0, 2-16:1) → ADP + 1-phosphatidyl-1D-myo-inositol 4-phosphate (1-16:0, 2-16:1)  (cell envelope)
   Genes: LSB6 [YJL100W] or STT4 [YLR305C]
   Evidence: PMID 22345606
   Note: model.S(600,1504) curated (PR #222)

78. PI 4-P 5-kinase (1-16:0, 2-16:1), cell envelope, EC 2.7.1.68
   H+ + ATP + 1-phosphatidyl-1D-myo-inositol 4-phosphate (1-16:0, 2-16:1) → ADP + 1-phosphatidyl-1D-myo-inositol 4,5-bisphosphate (1-16:0, 2-16:1)  (cell envelope)
   Genes: MSS4 [YDR208W]
   Evidence: PMID 22345606
   Note: model.S(600,1552) curated (PR #222)

79. PI 4,5-P2 phosphatase (1-16:0, 2-16:1), cell envelope, EC 3.1.3.-, 3.1.3.36
   1-phosphatidyl-1D-myo-inositol 4,5-bisphosphate (1-16:0, 2-16:1) + H2O → 2 H+ + 1-phosphatidyl-1D-myo-inositol 4-phosphate (1-16:0, 2-16:1) + phosphate  (cell envelope)
   Genes: INP51 [YIL002C] or INP52 [YNL106C] or INP53 [YOR109W]
   Evidence: PMID 22345606
   Note: model.S(600,1866) curated (PR #222)

80. PI 4-P phosphatase (1-16:0, 2-16:1), cell envelope, EC 3.1.3.-, 3.1.3.36
   1-phosphatidyl-1D-myo-inositol 4-phosphate (1-16:0, 2-16:1) + H2O → 2 H+ + 1-phosphatidyl-1D-myo-inositol (1-16:0, 2-16:1) + phosphate  (cell envelope)
   Genes: INP52 [YNL106C] or INP53 [YOR109W]
   Evidence: PMID 22345606
   Note: model.S(600,1818) curated (PR #222)

81. PI 3,5-P2 phosphatase (1-16:1, 2-16:1), cell envelope, EC 3.1.3.-, 3.1.3.36
   H2O + 1-phosphatidyl-1D-myo-inositol 3,5-bisphosphate (1-16:1, 2-16:1) → 2 H+ + phosphate + 1-phosphatidyl-1D-myo-inositol 3-phosphate (1-16:1, 2-16:1)  (cell envelope)
   Genes: INP52 [YNL106C] or INP53 [YOR109W]
   Evidence: PMID 22345606
   Note: model.S(600,1851) curated (PR #222)

82. PI 3-P phosphatase (1-16:1, 2-16:1), cell envelope, EC 3.1.3.-, 3.1.3.36
   H2O + 1-phosphatidyl-1D-myo-inositol 3-phosphate (1-16:1, 2-16:1) → 2 H+ + 1-phosphatidyl-1D-myo-inositol (1-16:1, 2-16:1) + phosphate  (cell envelope)
   Genes: INP52 [YNL106C] or INP53 [YOR109W]
   Evidence: PMID 22345606
   Note: model.S(600,1787) curated (PR #222)

Subsystem: Inositol phosphate metabolism